A KEGG organism pathway
Organism: Cereibacter sphaeroides 2.4.1 (Prokaryotes > Bacteria > Alphaproteobacteria > Cereibacter)
Projected from a reference pathway through KEGG orthologs, so not all of it need apply to this organism.

Reactions
* 5-Carboxy-2-pentenoyl-CoA => (3S)-3-Hydroxyadipyl-CoA. 5-Carboxy-2-pentenoyl-CoA + H2O <=> (3S)-3-Hydroxyadipyl-CoA (R06942, EC 4.2.1.17). Catalysed by 3-hydroxyacyl-CoA dehydrogenase / enoyl-CoA hydratase / 3-hydroxybutyryl-CoA epimerase: RSP_2196.
* (3S)-3-Hydroxyadipyl-CoA => 3-Oxoadipyl-CoA. (3S)-3-Hydroxyadipyl-CoA + NAD+ <=> 3-Oxoadipyl-CoA + NADH + H+ (R06941, EC 1.1.1.35). Catalysed by 3-hydroxyacyl-CoA dehydrogenase / enoyl-CoA hydratase / 3-hydroxybutyryl-CoA epimerase: RSP_2196.
* Cyclohexane => Cyclohexanol. Cyclohexane + Oxygen + NADH + H+ <=> Cyclohexanol + NAD+ + H2O (R06945, EC 1.14.15.3). Catalysed by alkane 1-monooxygenase: RSP_1467.

The pathway described above: Caprolactam degradation - Cereibacter sphaeroides 2.4.1
KEGG pathway rsp00930
Class: Metabolism > Xenobiotics biodegradation and metabolism
